A KEGG organism pathway
Organism: Escherichia coli O7:K1 CE10 (Prokaryotes > Bacteria > Enterobacteria > Escherichia)
Projected from a reference pathway through KEGG orthologs, so not all of it need apply to this organism.

Interactions and regulation (reference wiring, genes placed by orthology)
  Key: -> activation, -| inhibition, => induced expression, =| repressed expression, --- binding, -+- dissociation, ..> indirect effect, -/- lost interaction, ... state change.
  ptsI -> ptsH/CE10_4011 [ptsH] (phosphorylation)
  ptsH/CE10_4011 [ptsH] -> the complex of crr + ptsG; nagE; the complex of malX + crr; scrA; the complex of ascF + crr; the complex of treB + crr; the complex of murP + crr; the complex of chbC/CE10_1765 [celB] + chbB/CE10_1766 [celA] + chbA/CE10_1764 [celC]; cmtB/cmtA/mtlA; the complex of manZ + manY + manX; the complex of CE10_4705 [sorM] + CE10_4706 [sorA] + sorB + CE10_4708 [sorF]; the complex of agaV + CE10_3667 [agaE] + agaW + CE10_3668 [agaF]; the complex of agaB + CE10_3668 [agaF] + agaD + agaC; the complex of srlE + srlB + srlA; the complex of gatB/CE10_4008 [gatB] + gatC/CE10_4009 [gatC] + gatA/CE10_4007 [gatA]; the complex of ulaA + ulaC + ulaB (phosphorylation)
  The complex of crr + ptsG is linked to D-Glucose 6-phosphate (relation type not given)
  The complex of manZ + manY + manX is linked to D-Mannose 6-phosphate (relation type not given)
  nagE is linked to N-Acetyl-D-glucosamine 6-phosphate (relation type not given)
  The complex of malX + crr is linked to Maltose 6'-phosphate/D-Glucose 6-phosphate (relation type not given)
  The complex of CE10_4705 [sorM] + CE10_4706 [sorA] + sorB + CE10_4708 [sorF] is linked to Sorbose 1-phosphate (relation type not given)
  scrA is linked to Sucrose 6-phosphate (relation type not given)
  The complex of ascF + crr is linked to Arbutin 6-phosphate/Salicin 6-phosphate/6-Phospho-beta-D-glucosyl-(1,4)-D-glucose (relation type not given)
  The complex of agaB + CE10_3668 [agaF] + agaD + agaC is linked to D-Galactosamine 6-phosphate (relation type not given)
  The complex of agaV + CE10_3667 [agaE] + agaW + CE10_3668 [agaF] is linked to N-Acetyl-D-galactosamine 6-phosphate (relation type not given)
  The complex of murP + crr is linked to N-Acetylmuramic acid 6-phosphate (relation type not given)
  The complex of treB + crr is linked to alpha,alpha'-Trehalose 6-phosphate (relation type not given)
  The complex of gatB/CE10_4008 [gatB] + gatC/CE10_4009 [gatC] + gatA/CE10_4007 [gatA] is linked to Galactitol 1-phosphate (relation type not given)
  The complex of srlE + srlB + srlA is linked to Sorbitol 6-phosphate (relation type not given)
  cmtB/cmtA/mtlA is linked to D-Mannitol 1-phosphate (relation type not given)
  The complex of ulaA + ulaC + ulaB is linked to L-Ascorbate 6-phosphate (relation type not given)
  The complex of chbC/CE10_1765 [celB] + chbB/CE10_1766 [celA] + chbA/CE10_1764 [celC] is linked to N,N'-Diacetylchitobiose 6'-phosphate/6-Phospho-beta-D-glucosyl-(1,4)-D-glucose (relation type not given)
  ptsI -> fruB/ptsH/CE10_4011 [ptsH] (phosphorylation)
  fruB/ptsH/CE10_4011 [ptsH] -> fruA group (fruA, CE10_4219 [fruA], CE10_4220 [fruAb], CE10_4221 [fruB]) (phosphorylation)
  D-Glucose is linked to the complex of crr + ptsG (relation type not given)
  D-Mannose is linked to the complex of manZ + manY + manX (relation type not given)
  fruK is linked to beta-D-Fructose 1,6-bisphosphate (relation type not given)
  N-Acetyl-D-glucosamine is linked to nagE (relation type not given)
  Maltose/D-Glucose is linked to the complex of malX + crr (relation type not given)
  Sorbose is linked to the complex of CE10_4705 [sorM] + CE10_4706 [sorA] + sorB + CE10_4708 [sorF] (relation type not given)
  ptsP -> npr (phosphorylation)
  npr -> ptsN (phosphorylation)
  Sucrose is linked to scrA (relation type not given)
  Arbutin/Salicin/Cellobiose is linked to the complex of ascF + crr (relation type not given)
  N-Acetyl-D-galactosamine is linked to the complex of agaV + CE10_3667 [agaE] + agaW + CE10_3668 [agaF] (relation type not given)
  D-Galactosamine is linked to the complex of agaB + CE10_3668 [agaF] + agaD + agaC (relation type not given)
  Nitrogen is linked to ptsN (relation type not given)
  alpha,alpha-Trehalose is linked to the complex of treB + crr (relation type not given)
  N-Acetylmuramate is linked to the complex of murP + crr (relation type not given)
  D-Sorbitol is linked to the complex of srlE + srlB + srlA (relation type not given)
  Galactitol is linked to the complex of gatB/CE10_4008 [gatB] + gatC/CE10_4009 [gatC] + gatA/CE10_4007 [gatA] (relation type not given)
  Mannitol is linked to cmtB/cmtA/mtlA (relation type not given)
  Ascorbate is linked to the complex of ulaA + ulaC + ulaB (relation type not given)
  Cellobiose/Chitobiose is linked to the complex of chbC/CE10_1765 [celB] + chbB/CE10_1766 [celA] + chbA/CE10_1764 [celC] (relation type not given)

Genes
  ptsI (CE10_2800): PEP-protein phosphotransferase of PTS system (enzyme I) [K08483; EC 2.7.3.9]
  ptsH (CE10_2799): phosphohistidinoprotein-hexose phosphotransferase component of PTS system (Hpr) [K02784]
  CE10_4011: phosphocarrier HPr protein of a carbohydrate phosphotransferase system [K02784]
  crr (CE10_2801): glucose-specific enzyme IIA component of PTS [K02777; EC 2.7.1.-]
  ptsG (CE10_1181): fused glucose-specific PTS enzymes: IIB component/IIC component [K02779; EC 2.7.1.199]
  nagE (CE10_0668): fused N-acetyl glucosamine specific PTS enzyme: IIC, IIB, and IIA components [K02804; EC 2.7.1.193]
  malX (CE10_1894): fused maltose and glucose-specific PTS enzymes: IIB component, IIC component [K02791; EC 2.7.1.199, 2.7.1.208]
  scrA (CE10_3197): PTS system sucrose-specific EIIBC component [K02810; EC 2.7.1.211]
  ascF (CE10_3138): fused cellobiose/arbutin/salicin-specific PTS enzymes: IIB component/IC component [K02753; EC 2.7.1.-]
  glvC (CE10_4325): PTS system arbutin-like IIC component [K02750; EC 2.7.1.208, 2.7.1.-]
  treB (CE10_4987): fused trehalose(maltose)-specific PTS enzyme: IIB component/IIC component [K02819; EC 2.7.1.201]
  murP (CE10_2812): N-acetylmuramic acid permease, EIIBC component, PTS system [K11192; EC 2.7.1.192]
  cmtB (CE10_3374): putative mannitol-specific enzyme IIA component of PTS [K02798; EC 2.7.1.197]
  cmtA (CE10_3373): putative fused mannitol-specific PTS enzymes: IIB component/IIC component [K02800; EC 2.7.1.197]
  mtlA (CE10_4155): fused mannitol-specific PTS enzymes: IIA components/IIB components/IIC components [K02800; EC 2.7.1.197]
  CE10_1764: PTS system lactose/cellobiose-specific family IIA subunit [K02759; EC 2.7.1.196, 2.7.1.205]
  chbA (CE10_2015): N,N'-diacetylchitobiose-specific enzyme IIA component of PTS [K02759; EC 2.7.1.196, 2.7.1.205]
  CE10_1766: putative PTS system, cellobiose-specific IIB component [K02760; EC 2.7.1.196, 2.7.1.205]
  chbB (CE10_2017): N,N'-diacetylchitobiose-specific enzyme IIB component of PTS [K02760; EC 2.7.1.196, 2.7.1.205]
  CE10_1765: PTS system lactose/cellobiose family IIC subunit [K02761]
  chbC (CE10_2016): N,N'-diacetylchitobiose-specific enzyme IIC component of PTS [K02761]
  manX (CE10_2100): fused mannose-specific PTS enzymes: IIA component/IIB component [K02794; EC 2.7.1.191]
  manY (CE10_2101): mannose-specific enzyme IIC component of PTS [K02795]
  manZ (CE10_2102): mannose-specific enzyme IID component of PTS [K02796]
  CE10_4708: sorbose-specific phosphotransferase enzyme IIA component (PTS system) [K02812; EC 2.7.1.206]
  sorB (CE10_4707): putative sorbose-permease PTS system IIB component [K02813; EC 2.7.1.206]
  CE10_4706: PTS system mannose-specific transporter subunit IIC [K02814]
  CE10_4705: sorbose permease IID component [K02815]
  CE10_3668: PTS system, mannose/sorbose-specific, IIA component [K02744; EC 2.7.1.-]
  agaV (CE10_3665): N-acetylgalactosamine-specific enzyme IIB component of PTS [K02745; EC 2.7.1.-]
  agaW (CE10_3666): PTS system, N-acetylgalactosamine-specific, IIC component [K02746]
  CE10_3667: PTS system, N-acetylgalactosamine-specific IID component [K02747]
  agaB (CE10_3672): N-acetylgalactosamine-specific enzyme IIB component of PTS [K10984; EC 2.7.1.-]
  agaC (CE10_3673): N-acetylgalactosamine-specific enzyme IIC component of PTS [K10985]
  agaD (CE10_3674): N-acetylgalactosamine-specific enzyme IID component of PTS [K10986]
  srlB (CE10_3127): glucitol/sorbitol-specific enzyme IIA component of PTS [K02781; EC 2.7.1.198]
  srlE (CE10_3126): glucitol/sorbitol-specific enzyme IIB component of PTS [K02782; EC 2.7.1.198]
  srlA (CE10_3125): glucitol/sorbitol-specific enzyme IIC component of PTS [K02783]
  gatA (CE10_2408): galactitol-specific enzyme IIA component of PTS [K02773; EC 2.7.1.200]
  CE10_4007: putative phosphotransferase system enzyme subunit IIA [K02773; EC 2.7.1.200]
  gatB (CE10_2407): galactitol-specific enzyme IIB component of PTS [K02774; EC 2.7.1.200]
  CE10_4008: phosphotransferase system enzyme IIB [K02774; EC 2.7.1.200]
  gatC (CE10_2406): galactitol-specific enzyme IIC component of PTS [K02775]
  CE10_4009: phosphotransferase system permease IIC [K02775]
  ulaC (CE10_4934): L-ascorbate-specific enzyme IIA component of PTS [K02821; EC 2.7.1.194]
  ulaB (CE10_4933): L-ascorbate-specific enzyme IIB component of PTS [K02822; EC 2.7.1.194]
  ulaA (CE10_4932): L-ascorbate-specific enzyme IIC component of PTS [K03475]
  fruB (CE10_2541): fused fructose-specific PTS enzymes: IIA component/HPr component [K11183; EC 2.7.1.202]
  fruA (CE10_2539): fused fructose-specific PTS enzymes: IIBcomponent/IIC components [K02770; EC 2.7.1.202]
  CE10_4219: putative phosphotransferase system, fructose-specific IIC component [K02770; EC 2.7.1.202]
  CE10_4220: putative phosphotransferase system, fructose-specific IIB subunit [K02769; EC 2.7.1.202]
  CE10_4221: putative phosphotransferase system (PTS), fructose-specific IIA component [K02768; EC 2.7.1.202]
  fruK (CE10_2540): fructose-1-phosphate kinase [K00882; EC 2.7.1.56]
  ptsP (CE10_3256): fused PTS enzyme: PEP-protein phosphotransferase (enzyme I)/GAF domain containing protein [K08484; EC 2.7.3.9]
  npr (CE10_3736): phosphohistidinoprotein-hexose phosphotransferase component of N-regulated PTS system (Npr) [K08485]
  ptsN (CE10_3734): sugar-specific enzyme IIA component of PTS [K02806; EC 2.7.1.-]

This pathway is Phosphotransferase system (PTS) - Escherichia coli O7:K1 CE10.
KEGG pathway eoc02060
Class: Environmental Information Processing > Membrane transport

The phosphoenolpyruvate (PEP)-dependent phosphotransferase system (PTS) is a major mechanism used by bacteria for uptake of carbohydrates, particularly hexoses, hexitols, and disaccharides, where the source of energy is from PEP. The PTS consists of two general components, enzyme I (EI) and histidine phosphocarrier protein (HPr), and of membrane-bound sugar specific permeases (enzymes II). Each enzyme II (EII) complex consists of one or two hydrophobic integral membrane domains (domains C and D) and two hydrophilic domains (domains A and B). EII complexes may exist as distinct proteins or as a single multidomain protein. The PTS catalyzes the uptake of carbohydrates and their conversion into their respective phosphoesters during transport. There are four successive phosphoryl transfers in the PTS. Initial autophosphorylation of EI, using PEP as a substrate, is followed by transfer of the phosphoryl group from EI to HPr. EIIA catalyzes the self-phosphoryl transfer from HPr after which the phosphoryl group is transferred to histidine or cysteine residues of EIIB. The sugar is transported through the membrane-bound EIIC and is phosphorylated by the appropriate sugar-specific EIIB.
